Riboflavin metabolism in an organism or community that the file does not name
Subsystem of ModelinRefCondition_acald (SystemsBioinformatics/cbmpy), a genome-scale metabolic model of an organism or community that the file does not name. It holds 3 reactions.
The model file names no subsystems; reactions are grouped by the subsystem or pathway that their identifiers have in BiGG, VMH, KEGG or MetaCyc, so a group may be only a fragment of its pathway.

reaction | equation | compartment | EC | gene rule | PMID
acid phosphatase (FMN) | H2O + FMN => Phosphate + Riboflavin | cytosol | 3.1.3.102, 3.1.3.2 | - | -
GTP cyclohydrolase II | 3 H2O + GTP => 2 H+ + Diphosphate + Formate + 2,5-Diamino-6-hydroxy-4-(5'-phosphoribosylamino)-pyrimidine | cytosol | - | - | -
diaminohydroxyphosphoribosylaminopyrimidine deaminase | H+ + H2O + 2,5-Diamino-6-hydroxy-4-(5'-phosphoribosylamino)-pyrimidine => Ammonium + 5-Amino-6-(5'-phosphoribosylamino)uracil | cytosol | - | - | -